SRR9220455.asm1 (Gibbons-Lab/2021_microbiome_course_data): Cell Wall/Membrane/Envelope Metabolism
Organism: an organism or community that the file does not name
3 reactions and 3 genes.
The model file names no subsystems; reactions are grouped by the subsystem or pathway that their identifiers have in BiGG, VMH, KEGG or MetaCyc, so a group may be only a fragment of its pathway.

reaction | equation | compartment | EC | gene rule | PMID
Myo-inositol 1-phosphatase | H2O + 1D-myo-Inositol 1-phosphate => Myo-Inositol + Phosphate | cytosol | - | k141_102_271 | -
UDP-N-acetylglucosamine diphosphorylase | N-Acetyl-D-glucosamine 1-phosphate + UTP + H+ => Diphosphate + UDP-N-acetyl-D-glucosamine | cytosol | - | k141_79_26 | -
UDP-N-acetylglucosamine 1-carboxyvinyltransferase | Phosphoenolpyruvate + UDP-N-acetyl-D-glucosamine => Phosphate + UDP-N-acetyl-3-O-(1-carboxyvinyl)-D-glucosamine | cytosol | - | k141_119_79 | -